Sulfur relay system - Clostridium botulinum H04402 065
KEGG pathway cbj04122
Organism: Clostridium botulinum H04402 065 (Prokaryotes > Bacteria > Clostridia > Clostridium)
Projected from a reference pathway through KEGG orthologs, so not all of it need apply to this organism.
Class: Genetic Information Processing > Folding, sorting and degradation

Ubiquitin and ubiquitin-like proteins (Ubls) are signalling messengers that control many cellular functions, such as cell proliferation, apoptosis, and DNA repair. It is suggested that Ub-protein modification evolved from prokaryotic sulfurtransfer systems. Molybdenum cofactor (Moco) and thiamin are sulfur-containing cofactors whose biosynthesis includes a key sulfur transfer step that uses unique sulfur carrier proteins, MoaD and ThiS. Ubiquitin, MoaD, and ThiS are all structurally related proteins whose C-termini are activated through adenylation by homologous E1-like enzymes. s2T biosynthesis may share similar chemistry with Moco and thiamin synthesis. In Saccharomyces cerevisiae, Urm1 and Uba4 function as part of a ubl protein conjugation system, though they have sequence homology to bacterial sulfur-transfer enzymes and the ability to function in sulfur transfer.

## Interactions and regulation (reference wiring, genes placed by orthology)
- H04402_02668 [iscS] activates H04402_00850 [TST].
- H04402_01956 [moaD] binds H04402_01954 [moeB]/H04402_01955 [moeB].
- H04402_01216 [ynjE] is linked to H04402_02668 [iscS] (relation type not given).
- H04402_02668 [iscS] activates H04402_01954 [moeB]/H04402_01955 [moeB].

## Genes
- H04402_02668: cysteine desulfurase [K04487; EC 2.8.1.7]
- H04402_00850: rhodanese-like domain protein [K01011; EC 2.8.1.1, 2.8.1.2]
- H04402_01253: tRNA (5-methylaminomethyl-2-thiouridylate)-methyltransferase [K00566; EC 2.8.1.13]
- H04402_02994: tRNA (5-methylaminomethyl-2-thiouridylate)-methyltransferase [K00566; EC 2.8.1.13]
- H04402_01961: molybdenum cofactor biosynthesis protein MoaA [K03639; EC 4.1.99.22]
- H04402_01956: hypothetical protein [K03636]
- H04402_01216: thiosulfate sulfurtransferase [K21028; EC 2.8.1.11]
- H04402_01954: molybdopterin biosynthesis protein MoeB [K21029; EC 2.7.7.80]
- H04402_01955: molybdopterin biosynthesis protein MoeB [K21029; EC 2.7.7.80]
- H04402_01960: molybdenum cofactor biosynthesis protein MoaC [K03637; EC 4.6.1.17]
- H04402_01964: molybdopterin-guanine dinucleotide biosynthesis protein MobB [K03831; EC 2.7.7.75]
